A KEGG organism pathway
Organism: Natronobacterium lacisalsi (Prokaryotes > Archaea > Methanobacteriota > Natronobacterium)
Projected from a reference pathway through KEGG orthologs, so not all of it need apply to this organism.

Reactions:
  2-Oxo-2,3-dihydrofuran-5-acetate => 3-Oxoadipate. 2-Oxo-2,3-dihydrofuran-5-acetate + H2O <=> 3-Oxoadipate (R02991, EC 3.1.1.24). Catalysed by 3-oxoadipate enol-lactonase: CHINAEXTREME04440.
  2-Carboxy-2,5-dihydro-5-oxofuran-2-acetate => 2-Oxo-2,3-dihydrofuran-5-acetate. 2-Carboxy-2,5-dihydro-5-oxofuran-2-acetate <=> 2-Oxo-2,3-dihydrofuran-5-acetate + CO2 (R03470, EC 4.1.1.44). Catalysed by 4-carboxymuconolactone decarboxylase: CHINAEXTREME02885.

This pathway is Degradation of aromatic compounds - Natronobacterium lacisalsi.
KEGG pathway hlc01220
Class: Pathway map

Microorganisms are known to be capable of degrading diverse chemical substances including man-made chemicals in the environment that are mostly aromatic compounds. This diagram illustrates combination patterns of reaction modules for biodegradation of aromatic compounds, consisting of three main types of ring dihydroxylation modules, followed by meta- or ortho-cleavage modules, together with an optional preprocessing module for converting methyl group to carboxyl group on the aromatic ring.
